Chondroitin sulfate degradation in Homo sapiens
Subsystem of Generic genome-scale metabolic model of Homo sapiens (QuantitativeBiology/ai-hackathon-humangem), a genome-scale metabolic model of Homo sapiens. It holds 44 reactions and 16 genes.

- chondroitin sulfate A (GalNAc4S-GlcA) proteoglycan + H2O -> [protein]-L-serine + chondroitin sulfate A (GalNAc4S-GlcA), free chain in the lysosome. chondroitin sulfate A (GalNAc4S-GlcA) proteoglycan hydrolysis, no gene assigned. MetaNetX MNXR96921.
- chondroitin sulfate A (GalNAc4S-GlcA), free chain + H2O -> chondroitin sulfate A (GalNAc4S-GlcA), degradation product 1 + H+ + sulfate in the lysosome. arylsulfatase B (chondroitin sulfate A (GalNAc4S-GlcA), free chain) (EC 3.1.6.12), encoded by ARSB. MetaNetX MNXR104179.
- chondroitin sulfate A (GalNAc4S-GlcA), degradation product 1 + H2O -> chondroitin sulfate A (GalNAc4S-GlcA), degradation product 2 + N-acetylgalactosamine in the lysosome. beta-N-acetylhexosaminidase (chondroitin sulfate A) (EC 3.2.1.52), encoded by HEXB or HEXD or HEXA. MetaNetX MNXR101819.
- chondroitin sulfate A (GalNAc4S-GlcA), degradation product 2 + H2O -> chondroitin sulfate A (GalNAc4S-GlcA), degradation product 3 + glucuronate in the lysosome. beta-glucuronidase (chondroitin sulfate A) (EC 3.2.1.31), encoded by KL or GUSB. MetaNetX MNXR100158.
- chondroitin sulfate A (GalNAc4S-GlcA), degradation product 3 + H2O -> chondroitin sulfate A (GalNAc4S-GlcA), degradation product 4 + H+ + sulfate in the lysosome. arylsulfatase B (chondroitin sulfate A (GalNAc4S-GlcA), degradation product 3) (EC 3.1.6.12), encoded by ARSB. MetaNetX MNXR104180.
- chondroitin sulfate A (GalNAc4S-GlcA), degradation product 4 + H2O -> chondroitin sulfate A (GalNAc4S-GlcA), degradation product 5 + N-acetylgalactosamine in the lysosome. hyaluronoglucosaminidase (chondroitin sulfate A) (EC 3.2.1.35, 3.2.1.52), encoded by HEXB or HYAL2 or HYAL4 or SPAM1 or HYAL1 or HEXD or HYAL3 or HEXA. MetaNetX MNXR101828.
- chondroitin sulfate A (GalNAc4S-GlcA), degradation product 5 + 4 H2O -> D-xylose + 2 galactose + glucuronate + H+ + sulfate in the lysosome. chondroitin sulfate A (GalNAc4S-GlcA), degradation product 5 hydrolysis, no gene assigned. MetaNetX MNXR101072.
- chondroitin sulfate A (GalNAc4S-GlcA), free chain + 2 H2O -> chondroitin sulfate A (GalNAc4S-GlcA), degradation product 2 + H+ + N-acetylgalactosamine + sulfate in the lysosome. hyaluronoglucosaminidase (chondroitin sulfate A (GalNAc4S-GlcA), free chain) (EC 3.2.1.35, 3.2.1.52), encoded by HEXB or HYAL2 or HYAL4 or HYAL1 or HEXD or HYAL3 or HEXA. MetaNetX MNXR101846.
- chondroitin sulfate B - dermatan sulfate (IdoA2S-GalNAc4S) proteoglycan + H2O -> [protein]-L-serine + chondroitin sulfate B - dermatan sulfate (IdoA2S-GalNAc4S), free chain in the lysosome. chondroitin sulfate B - dermatan... hydrolysis, no gene assigned. MetaNetX MNXR96922.
- chondroitin sulfate B - dermatan sulfate (IdoA2S-GalNAc4S), free chain + H2O -> chondroitin sulfate B - dermatan sulfate (IdoA2S-GalNAc4S), degradation product 1 + H+ + sulfate in the lysosome. arylsulfatase B (EC 3.1.6.12), encoded by ARSB. MetaNetX MNXR104181.
- chondroitin sulfate B - dermatan sulfate (IdoA2S-GalNAc4S), degradation product 1 + H2O -> chondroitin sulfate B - dermatan sulfate (IdoA2S-GalNAc4S), degradation product 2 + N-acetylgalactosamine in the lysosome. beta-N-acetylhexosaminidase (EC 3.2.1.52), encoded by HEXB or HEXD or HEXA. MetaNetX MNXR101829.
- chondroitin sulfate B - dermatan sulfate (IdoA2S-GalNAc4S), degradation product 2 + H2O -> chondroitin sulfate B - dermatan sulfate (IdoA2S-GalNAc4S), degradation product 3 + H+ + sulfate in the lysosome. iduronate 2-sulfatase (EC 3.1.6.13), encoded by IDS. MetaNetX MNXR104161.
- chondroitin sulfate B - dermatan sulfate (IdoA2S-GalNAc4S), degradation product 3 + H2O -> chondroitin sulfate A (GalNAc4S-GlcA), degradation product 3 + L-iduronic acid in the lysosome. alpha-L-iduronidase (EC 3.2.1.76), encoded by IDUA. MetaNetX MNXR100800.
- chondroitin sulfate B - dermatan sulfate (IdoA2S-GalNAc4S), free chain + 2 H2O -> chondroitin sulfate B - dermatan sulfate (IdoA2S-GalNAc4S), degradation product 2 + H+ + N-acetylgalactosamine + sulfate in the lysosome. hyaluronoglucosaminidase (EC 3.2.1.35, 3.2.1.52), encoded by HEXB or HYAL2 or HYAL4 or SPAM1 or HYAL1 or HEXD or HYAL3 or HEXA. MetaNetX MNXR101850.
- chondroitin sulfate C (GalNAc6S-GlcA) proteoglycan + H2O -> [protein]-L-serine + chondroitin sulfate C (GalNAc6S-GlcA), free chain in the lysosome. chondroitin sulfate C (GalNAc6S-GlcA) proteoglycan hydrolysis, no gene assigned. MetaNetX MNXR96923.
- chondroitin sulfate C (GalNAc6S-GlcA), free chain + H2O -> chondroitin sulfate C (GalNAc6S-GlcA), degradation product 1 + H+ + sulfate in the lysosome. N-acetylgalactosamine-6-sulfatase (chondroitin sulfate C) (EC 3.1.6.4, 3.2.1.18, 3.2.1.23, 3.4.16.5), encoded by CTSA and GALNS and GLB1. MetaNetX MNXR104229.
- chondroitin sulfate C (GalNAc6S-GlcA), degradation product 1 + H2O -> chondroitin sulfate C (GalNAc6S-GlcA), degradation product 2 + N-acetylgalactosamine in the lysosome. beta-N-acetylhexosaminidase (chondroitin sulfate C) (EC 3.2.1.52), encoded by HEXB or HEXD or HEXA. MetaNetX MNXR101830.
- chondroitin sulfate C (GalNAc6S-GlcA), degradation product 2 + H2O -> chondroitin sulfate C (GalNAc6S-GlcA), degradation product 3 + glucuronate in the lysosome. beta-glucuronidase (chondroitin sulfate C) (EC 3.2.1.31), encoded by KL or GUSB. MetaNetX MNXR100159.
- chondroitin sulfate C (GalNAc6S-GlcA), degradation product 3 + H2O -> chondroitin sulfate C (GalNAc6S-GlcA), degradation product 4 + H+ + sulfate in the lysosome. N-acetylgalactosamine-6-sulfatase (chondroitin sulfate C...) (EC 3.1.6.4, 3.2.1.18, 3.2.1.23, 3.4.16.5), encoded by CTSA and GALNS and GLB1. MetaNetX MNXR104230.
- chondroitin sulfate C (GalNAc6S-GlcA), degradation product 4 + H2O -> chondroitin sulfate C (GalNAc6S-GlcA), degradation product 5 + N-acetylgalactosamine in the lysosome. beta-N-acetylhexosaminidase (chondroitin sulfate C) (EC 3.2.1.52), encoded by HEXB or HEXD or HEXA. MetaNetX MNXR101831.
- chondroitin sulfate C (GalNAc6S-GlcA), degradation product 5 + 4 H2O -> D-xylose + 2 galactose + glucuronate + H+ + sulfate in the lysosome. chondroitin sulfate C (GalNAc6S-GlcA), degradation product 5 hydrolysis, no gene assigned. MetaNetX MNXR101073.
- chondroitin sulfate C (GalNAc6S-GlcA), degradation product 3 + 2 H2O -> chondroitin sulfate C (GalNAc6S-GlcA), degradation product 5 + H+ + N-acetylgalactosamine + sulfate in the lysosome. beta-N-acetylhexosaminidase (chondroitin sulfate C) (EC 3.2.1.52), encoded by HEXB or HEXD or HEXA. MetaNetX MNXR101852.
- chondroitin sulfate C (GalNAc6S-GlcA), free chain + 2 H2O -> chondroitin sulfate C (GalNAc6S-GlcA), degradation product 2 + H+ + N-acetylgalactosamine + sulfate in the lysosome. beta-N-acetylhexosaminidase (chondroitin sulfate C (GalNAc6S-GlcA), free chain) (EC 3.2.1.52), encoded by HEXB or HEXD or HEXA. MetaNetX MNXR101851.
- chondroitin sulfate D (GlcNAc6S-GlcA2S) proteoglycan + H2O -> [protein]-L-serine + chondroitin sulfate D (GlcNAc6S-GlcA2S), free chain in the lysosome. chondroitin sulfate D (GlcNAc6S-GlcA2S) proteoglycan hydrolysis, no gene assigned. MetaNetX MNXR96924.
- chondroitin sulfate D (GlcNAc6S-GlcA2S), free chain + H2O -> chondroitin sulfate D (GlcNAc6S-GlcA2S), degradation product 1 + H+ + sulfate in the lysosome. N-acetylgalactosamine-6-sulfatase (chondroitin sulfate D) (EC 3.1.6.4, 3.2.1.18, 3.2.1.23, 3.4.16.5), encoded by CTSA and GALNS and GLB1. MetaNetX MNXR104231.
- chondroitin sulfate D (GlcNAc6S-GlcA2S), degradation product 1 + H2O -> chondroitin sulfate D (GlcNAc6S-GlcA2S), degradation product 2 + N-acetylgalactosamine in the lysosome. beta-N-acetylhexosaminidase (chondroitin sulfate D...) (EC 3.2.1.52), encoded by HEXB or HEXD or HEXA. MetaNetX MNXR101832.
- chondroitin sulfate D (GlcNAc6S-GlcA2S), degradation product 2 + H2O -> chondroitin sulfate D (GlcNAc6S-GlcA2S), degradation product 3 + H+ + sulfate in the lysosome. chondroitin sulfate D (GlcNAc6S-GlcA2S), degradation product 2 hydrolysis, no gene assigned. MetaNetX MNXR104162.
- chondroitin sulfate D (GlcNAc6S-GlcA2S), degradation product 3 + H2O -> chondroitin sulfate D (GlcNAc6S-GlcA2S), degradation product 4 + glucuronate in the lysosome. beta-glucuronidase (chondroitin sulfate D) (EC 3.2.1.31), encoded by KL or GUSB. MetaNetX MNXR100160.
- chondroitin sulfate D (GlcNAc6S-GlcA2S), degradation product 4 + H2O -> chondroitin sulfate D (GlcNAc6S-GlcA2S), degradation product 5 + H+ + sulfate in the lysosome. N-acetylgalactosamine-6-sulfatase (chondroitin sulfate D...) (EC 3.1.6.4, 3.2.1.18, 3.2.1.23, 3.4.16.5), encoded by CTSA and GALNS and GLB1. MetaNetX MNXR104232.
- chondroitin sulfate D (GlcNAc6S-GlcA2S), degradation product 5 + H2O -> chondroitin sulfate D (GlcNAc6S-GlcA2S), degradation product 6 + N-acetylgalactosamine in the lysosome. beta-N-acetylhexosaminidase (chondroitin sulfate D...) (EC 3.2.1.52), encoded by HEXB or HEXD or HEXA. MetaNetX MNXR101833.
- chondroitin sulfate D (GlcNAc6S-GlcA2S), degradation product 6 + H2O -> chondroitin sulfate C (GalNAc6S-GlcA), degradation product 5 + H+ + sulfate in the lysosome. chondroitin sulfate D (GlcNAc6S-GlcA2S), degradation product 6 hydrolysis, no gene assigned. MetaNetX MNXR104163.
- chondroitin sulfate D (GlcNAc6S-GlcA2S), degradation product 4 + 2 H2O -> chondroitin sulfate D (GlcNAc6S-GlcA2S), degradation product 6 + H+ + N-acetylgalactosamine + sulfate in the lysosome. beta-N-acetylhexosaminidase (chondroitin sulfate D...) (EC 3.2.1.52), encoded by HEXB or HEXD or HEXA. MetaNetX MNXR101854.
- chondroitin sulfate D (GlcNAc6S-GlcA2S), free chain + 2 H2O -> chondroitin sulfate D (GlcNAc6S-GlcA2S), degradation product 2 + H+ + N-acetylgalactosamine + sulfate in the lysosome. beta-N-acetylhexosaminidase (chondroitin sulfate D) (EC 3.2.1.52), encoded by HEXB or HEXD or HEXA. MetaNetX MNXR101853.
- chondroitin sulfate E (GalNAc4,6diS-GlcA) proteoglycan + H2O -> [protein]-L-serine + chondroitin sulfate E (GalNAc4,6diS-GlcA), free chain in the lysosome. chondroitin sulfate E (GalNAc4,6diS-GlcA) proteoglycan hydrolysis, no gene assigned. MetaNetX MNXR96925.
- chondroitin sulfate E (GalNAc4,6diS-GlcA), free chain + H2O -> chondroitin sulfate E (GalNAc4,6diS-GlcA), degradation product 1 + H+ + sulfate in the lysosome. arylsulfatase B (chondroitin sulfate E (GalNAc4,6diS-GlcA), free chain) (EC 3.1.6.12), encoded by ARSB. MetaNetX MNXR104182.
- chondroitin sulfate E (GalNAc4,6diS-GlcA), degradation product 1 + H2O -> chondroitin sulfate E (GalNAc4,6diS-GlcA), degradation product 2 + H+ + sulfate in the lysosome. N-acetylgalactosamine-6-sulfatase (chondroitin sulfate E...) (EC 3.1.6.4, 3.2.1.18, 3.2.1.23, 3.4.16.5), encoded by CTSA and GALNS and GLB1. MetaNetX MNXR104233.
- chondroitin sulfate E (GalNAc4,6diS-GlcA), degradation product 2 + H2O -> chondroitin sulfate E (GalNAc4,6diS-GlcA), degradation product 3 + N-acetylgalactosamine in the lysosome. beta-N-acetylhexosaminidase (chondroitin sulfate E...) (EC 3.2.1.52), encoded by HEXB or HEXD or HEXA. MetaNetX MNXR101834.
- chondroitin sulfate E (GalNAc4,6diS-GlcA), degradation product 3 + H2O -> chondroitin sulfate E (GalNAc4,6diS-GlcA), degradation product 4 + glucuronate in the lysosome. beta-glucuronidase (chondroitin sulfate E) (EC 3.2.1.31), encoded by KL or GUSB. MetaNetX MNXR100161.
- chondroitin sulfate E (GalNAc4,6diS-GlcA), degradation product 4 + 3 H2O -> chondroitin sulfate E (GalNAc4,6diS-GlcA), degradation product 7 + 2 H+ + N-acetylgalactosamine + 2 sulfate in the lysosome. beta-N-acetylhexosaminidase (chondroitin sulfate E...) (EC 3.2.1.52), encoded by HEXB or HEXD or HEXA. MetaNetX MNXR101856.
- chondroitin sulfate E (GalNAc4,6diS-GlcA), degradation product 7 + 5 H2O -> D-xylose + 2 galactose + glucuronate + 2 H+ + 2 sulfate in the lysosome. chondroitin sulfate E (GalNAc4,6diS-GlcA), degradation product 7 hydrolysis, no gene assigned. MetaNetX MNXR101074.
- chondroitin sulfate E (GalNAc4,6diS-GlcA), degradation product 4 + H2O -> chondroitin sulfate E (GalNAc4,6diS-GlcA), degradation product 5 + H+ + sulfate in the lysosome. arylsulfatase B (chondroitin sulfate E) (EC 3.1.6.12), encoded by ARSB. MetaNetX MNXR104183.
- chondroitin sulfate E (GalNAc4,6diS-GlcA), degradation product 5 + H2O -> chondroitin sulfate E (GalNAc4,6diS-GlcA), degradation product 6 + H+ + sulfate in the lysosome. carboxypeptidase C (chondroitin sulfate E) (EC 3.4.16.5, 3.2.1.35, 3.1.6.4, 3.2.1.23), encoded by CTSA or HYAL2 or HYAL4 or SPAM1 or HYAL1 or GALNS or GLB1 or HYAL3. MetaNetX MNXR104234.
- chondroitin sulfate E (GalNAc4,6diS-GlcA), degradation product 6 + H2O -> chondroitin sulfate E (GalNAc4,6diS-GlcA), degradation product 7 + N-acetylgalactosamine in the lysosome. beta-N-acetylhexosaminidase (chondroitin sulfate E...) (EC 3.2.1.52), encoded by HEXB or HEXD or HEXA. MetaNetX MNXR101835.
- chondroitin sulfate E (GalNAc4,6diS-GlcA), free chain + 3 H2O -> chondroitin sulfate E (GalNAc4,6diS-GlcA), degradation product 3 + 2 H+ + N-acetylgalactosamine + 2 sulfate in the lysosome. hyaluronoglucosaminidase (chondroitin sulfate E (GalNAc4,6diS-GlcA), free chain) (EC 3.2.1.35, 3.2.1.52), encoded by HEXB or HYAL2 or HYAL4 or SPAM1 or HYAL1 or HEXD or HYAL3 or HEXA. MetaNetX MNXR101855.

Genes: ARSB, HEXB, HYAL2, HYAL4, HYAL1, HEXD, HYAL3, HEXA, KL, GUSB, SPAM1, IDS, IDUA, CTSA, GALNS, GLB1